SRR9206322.asm1 (Gibbons-Lab/2021_microbiome_course_data): Fatty acid synthesis
Organism: an organism or community that the file does not name
4 reactions and 7 genes.
The model file names no subsystems; reactions are grouped by the subsystem or pathway that their identifiers have in BiGG, VMH, KEGG or MetaCyc, so a group may be only a fragment of its pathway.

reaction | equation | compartment | EC | gene rule | PMID
FASC141ACP: Fatty acid biosynthesis (n-C14:1) | Dodecanoyl-ACP (n-C12:0ACP) + 2 H+ + Malonyl-[acyl-carrier protein] + NADPH => Acyl carrier protein + CO2 + H2O + NADP+ + Cis-tetradec-7-enoyl-[acyl-carrier protein] (n-C14:1) | cytosol | - | (k141_26_45 and k141_39_158 and k141_77_153 and k141_90_30) or (k141_26_45 and k141_39_158 and k141_65_3 and k141_77_153 and k141_90_30) | -
KAS13: B-ketoacyl synthetase (octadecanoate) | Acetyl-CoA + 23 H+ + 8 Malonyl CoA + 16 NADPH => 8 CO2 + 9 CoA + 7 H2O + 16 NADP+ + Octadecanoate (n-C18:0) | cytosol | 2.3.1.41 | (k141_39_158 and k141_65_3 and k141_77_153 and k141_7_98) or (k141_12_18 and k141_39_158 and k141_65_3 and k141_77_153 and k141_7_98 and k141_90_30) | -
KAS17: B-ketoacyl synthetase (n-C18:1) | Acetyl-CoA + 22 H+ + 8 Malonyl CoA + 15 NADPH => 8 CO2 + 9 CoA + 7 H2O + 15 NADP+ + Octadecenoate (n-C18:1) | cytosol | - | (k141_39_158 and k141_65_3 and k141_77_153 and k141_7_98) or (k141_12_18 and k141_39_158 and k141_65_3 and k141_77_153 and k141_7_98 and k141_90_30) | -
KAS7: B-ketoacyl synthetase (n-C16:1) | Acetyl-CoA + 19 H+ + 7 Malonyl CoA + 13 NADPH => 7 CO2 + 8 CoA + 6 H2O + Hexadecenoate (n-C16:1) + 13 NADP+ | cytosol | - | (k141_39_158 and k141_65_3 and k141_77_153 and k141_7_98) or (k141_12_18 and k141_39_158 and k141_65_3 and k141_77_153 and k141_7_98 and k141_90_30) | -